Gut microbiome atlas model msp_0321: Butanoate metabolism
Organism: [Clostridium] sp. CAG:411 (metagenomic species pangenome msp_0321)
12 reactions.
The model file names no subsystems; reactions are grouped by the subsystem or pathway that their identifiers have in BiGG, VMH, KEGG or MetaCyc, so a group may be only a fragment of its pathway.

1. butyraldehyde:NAD+ oxidoreductase (CoA-acetylating), EC 1.2.1.10, 1.2.1.57
   NAD + CoA + Butanal → NADH + H+ + Butyryl-CoA  (cytosol)

2. Butanoyl-CoA:orthophosphate butanoyltransferase, EC 2.3.1.19
   Phosphate + H+ + Butyryl-CoA ⇌ CoA + Butanoylphosphate  (cytosol)

3. ATP:butyrate 1-phosphotransferase, EC 2.7.2.7
   ADP + Butanoylphosphate → ATP + H+ + Butyrate  (cytosol)

4. 4-Hydroxybutanoate:NAD+ oxidoreductase, EC 1.1.1.61
   NADH + H+ + 4-Oxobutanoate → NAD + 4-Hydroxybutanoate  (cytosol)

5. acetyl-CoA: 4-hydroxybutanoate CoA transferase, EC 2.8.3.-
   Acetyl-CoA + 4-Hydroxybutanoate ⇌ Acetate + 4-Hydroxybutyryl-CoA  (cytosol)

6. 4-hydroxybutyryl-CoA dehydratase, EC 4.2.1.120
   4-Hydroxybutyryl-CoA ⇌ H2O + 3-Butenoyl-CoA  (cytosol)

7. Vinylacetyl-CoA delta3-delta2-isomerase, EC 5.3.3.3
   3-Butenoyl-CoA ⇌ Crotonyl-CoA  (cytosol)

8. Acetoin:NAD+ oxidoreductase, EC 1.1.1.5, 1.1.1.4
   NADH + H+ + DTYL → NAD + ACTN  (cytosol)

9. (S,S)-Butane-2,3-diol:NAD+ oxidoreductase, EC 1.1.1.76
   NADH + H+ + ACTN → NAD + (S,S)-2,3-Butanediol  (cytosol)

10. (R,R)-Butane-2,3-diol:NAD+ oxidoreductase, EC 1.1.1.4
   NAD + BDOH ⇌ NADH + H+ + ACTN  (cytosol)

11. rxn02527, EC 1.1.1.-
   NADH + H+ + Butanal → NAD + n-Butanol  (cytosol)

12. rxn02528, EC 1.1.1.-
   NADPH + H+ + Butanal ⇌ NADP + n-Butanol  (cytosol)